A KEGG organism pathway
Organism: Marinomonas primoryensis (Prokaryotes > Bacteria > other Gammaproteobacteria > Marinomonas) (part 3 of 9)
The steps and any description are KEGG's general ones. This genome's genes are matched to them by orthology.

Reaction sequence 27
Step 4: N-Formimino-L-glutamate <=> N-Formyl-L-glutamate. N-Formimino-L-glutamate + H2O <=> N-Formyl-L-glutamate + Ammonia (R02286, EC 3.5.3.13). Catalysed by formimidoylglutamate deiminase: MP3633_0476.
Step 5: N-Formyl-L-glutamate <=> L-Glutamate. N-Formyl-L-glutamate + H2O <=> Formate + L-Glutamate (R00525, EC 3.5.1.68). Catalysed by N-formylglutamate deformylase: MP3633_0480.

Reaction sequence 28
Step 1: L-Aspartate <=> Iminoaspartate. L-Aspartate + Oxygen <=> Iminoaspartate + Hydrogen peroxide (R00481, EC 1.4.3.16). Catalysed by L-aspartate oxidase: nadB (MP3633_2918).
Step 2: Iminoaspartate <=> Quinolinate. Quinolinate + 2 H2O + Orthophosphate <=> Iminoaspartate + Glycerone phosphate (R04292, EC 2.5.1.72). Catalysed by quinolinate synthase: nadA (MP3633_1977).
Step 3: Quinolinate <=> Nicotinate D-ribonucleotide. Nicotinate D-ribonucleotide + Diphosphate + CO2 <=> Quinolinate + 5-Phospho-alpha-D-ribose 1-diphosphate (R03348, EC 2.4.2.19). Catalysed by nicotinate-nucleotide pyrophosphorylase (carboxylating): MP3633_2064.
Step 4: Nicotinate D-ribonucleotide <=> Deamino-NAD+. ATP + Nicotinate D-ribonucleotide <=> Diphosphate + Deamino-NAD+ (R03005, EC 2.7.7.18). Catalysed by nicotinate-nucleotide adenylyltransferase: MP3633_1356.
Step 5: Deamino-NAD+ <=> NAD+. ATP + Deamino-NAD+ + L-Glutamine + H2O <=> AMP + Diphosphate + NAD+ + L-Glutamate (R00257, EC 6.3.5.1). Catalysed by NAD+ synthase (glutamine-hydrolysing): MP3633_1270.

Reaction sequence 29
Step 1: L-Valine <=> 3-Methyl-2-oxobutanoic acid. Reaction R01214 (MP3633_2488), as in step 5 of reaction sequence 3.
Step 2: 3-Methyl-2-oxobutanoic acid <=> 2-Dehydropantoate. 5,10-Methylenetetrahydrofolate + 3-Methyl-2-oxobutanoic acid + H2O <=> Tetrahydrofolate + 2-Dehydropantoate (R01226, EC 2.1.2.11). Catalysed by 3-methyl-2-oxobutanoate hydroxymethyltransferase: panB (MP3633_0379).
Step 3: 2-Dehydropantoate <=> (R)-Pantoate. (R)-Pantoate + NADP+ <=> 2-Dehydropantoate + NADPH + H+ (R02472, EC 1.1.1.169). Catalysed by 2-dehydropantoate 2-reductase: MP3633_1690, panE1 (MP3633_2163), panE2 (MP3633_3041).
Step 4: New starting compound: L-Aspartate <=> beta-Alanine. L-Aspartate <=> beta-Alanine + CO2 (R00489, EC 4.1.1.11). Catalysed by aspartate 1-decarboxylase: panD (MP3633_2783).
Step 5: (R)-Pantoate + beta-Alanine <=> Pantothenate. ATP + (R)-Pantoate + beta-Alanine <=> AMP + Diphosphate + Pantothenate (R02473, EC 6.3.2.1). Catalysed by pantoate--beta-alanine ligase: MP3633_0378.

Reaction sequence 30
Step 1: D-Fructose 6-phosphate + D-Glyceraldehyde 3-phosphate <=> D-Erythrose 4-phosphate + D-Xylulose 5-phosphate (R01067, EC 2.2.1.1). Catalysed by transketolase: MP3633_3668.
Step 2: D-Erythrose 4-phosphate + D-Fructose 6-phosphate <=> Sedoheptulose 7-phosphate + D-Glyceraldehyde 3-phosphate. Sedoheptulose 7-phosphate + D-Glyceraldehyde 3-phosphate <=> D-Erythrose 4-phosphate + D-Fructose 6-phosphate (R08575, EC 2.2.1.2). Catalysed by transaldolase: MP3633_1726.
Step 3: Sedoheptulose 7-phosphate + D-Glyceraldehyde 3-phosphate <=> D-Ribose 5-phosphate + D-Xylulose 5-phosphate (R01641, EC 2.2.1.1). Catalysed by transketolase: MP3633_3668.
Step 4: D-Xylulose 5-phosphate <=> D-Ribulose 5-phosphate. D-Ribulose 5-phosphate <=> D-Xylulose 5-phosphate (R01529, EC 5.1.3.1). Catalysed by ribulose-phosphate 3-epimerase: rpe (MP3633_0738).
Step 5: D-Ribulose 5-phosphate <=> D-Ribose 5-phosphate. D-Ribose 5-phosphate <=> D-Ribulose 5-phosphate (R01056, EC 5.3.1.6). Catalysed by ribose 5-phosphate isomerase A: rpiA (MP3633_3536).

Reaction sequence 31
Step 1: Pantothenate <=> D-4'-Phosphopantothenate. ATP + Pantothenate <=> ADP + D-4'-Phosphopantothenate (R03018, EC 2.7.1.33). Catalysed by type III pantothenate kinase: MP3633_3644.
Step 2: D-4'-Phosphopantothenate <=> (R)-4'-Phosphopantothenoyl-L-cysteine. CTP + D-4'-Phosphopantothenate + L-Cysteine <=> CMP + Diphosphate + (R)-4'-Phosphopantothenoyl-L-cysteine (R04231, EC 6.3.2.5). Catalysed by phosphopantothenoylcysteine decarboxylase / phosphopantothenate---cysteine ligase: MP3633_3400.
Step 3: (R)-4'-Phosphopantothenoyl-L-cysteine <=> Pantetheine 4'-phosphate. (R)-4'-Phosphopantothenoyl-L-cysteine <=> Pantetheine 4'-phosphate + CO2 (R03269, EC 4.1.1.36). Catalysed by phosphopantothenoylcysteine decarboxylase / phosphopantothenate---cysteine ligase: MP3633_3400.
Step 4: Pantetheine 4'-phosphate <=> Dephospho-CoA. ATP + Pantetheine 4'-phosphate <=> Diphosphate + Dephospho-CoA (R03035, EC 2.7.7.3). Catalysed by pantetheine-phosphate adenylyltransferase: MP3633_3426.
Step 5: Dephospho-CoA <=> CoA. ATP + Dephospho-CoA <=> ADP + CoA (R00130, EC 2.7.1.24). Catalysed by dephospho-CoA kinase: coaE (MP3633_2072).

Reaction sequence 32
Step 1: Pimeloyl-[acyl-carrier protein] <=> 8-Amino-7-oxononanoate. Pimeloyl-[acyl-carrier protein] + L-Alanine <=> 8-Amino-7-oxononanoate + Acyl-carrier protein + CO2 (R10124, EC 2.3.1.47). Catalysed by 8-amino-7-oxononanoate synthase: bioF (MP3633_0858).
Step 2: New starting compound: Pimeloyl-CoA <=> 8-Amino-7-oxononanoate. Pimeloyl-CoA + L-Alanine <=> 8-Amino-7-oxononanoate + CoA + CO2 (R03210, EC 2.3.1.47). Catalysed by 8-amino-7-oxononanoate synthase: bioF.
Step 3: 8-Amino-7-oxononanoate <=> 7,8-Diaminononanoate. S-Adenosyl-L-methionine + 8-Amino-7-oxononanoate <=> S-Adenosyl-4-methylthio-2-oxobutanoate + 7,8-Diaminononanoate (R03231, EC 2.6.1.62). Catalysed by adenosylmethionine---8-amino-7-oxononanoate aminotransferase: MP3633_0855.
Step 4: 7,8-Diaminononanoate <=> Dethiobiotin. ATP + 7,8-Diaminononanoate + CO2 <=> ADP + Orthophosphate + Dethiobiotin (R03182, EC 6.3.3.3). Catalysed by dethiobiotin synthetase: bioD (MP3633_0861).
Step 5: Dethiobiotin <=> Biotin. Dethiobiotin + Sulfur donor + 2 S-Adenosyl-L-methionine + 2 e- + 2 H+ <=> Biotin + 2 L-Methionine + 2 5'-Deoxyadenosine (R01078, EC 2.8.1.6). Catalysed by biotin synthase: MP3633_0857.

Reaction sequence 33
Step 1: 3,4-Dihydroxyphenylacetate <=> 2-Hydroxy-5-carboxymethylmuconate semialdehyde. 3,4-Dihydroxyphenylacetate + Oxygen <=> 2-Hydroxy-5-carboxymethylmuconate semialdehyde (R03303, EC 1.13.11.15). Catalysed by 3,4-dihydroxyphenylacetate 2,3-dioxygenase: MP3633_3046.
Step 2: 2-Hydroxy-5-carboxymethylmuconate semialdehyde <=> 5-Carboxymethyl-2-hydroxymuconate. 2-Hydroxy-5-carboxymethylmuconate semialdehyde + NAD+ + H2O <=> 5-Carboxymethyl-2-hydroxymuconate + NADH + H+ (R04418, EC 1.1.1.312, 1.2.1.60). Catalysed by 5-carboxymethyl-2-hydroxymuconic-semialdehyde dehydrogenase: hpcC (MP3633_3048); 2-hydroxy-4-carboxymuconate semialdehyde hemiacetal dehydrogenase: MP3633_0458.
Step 3: 5-Carboxymethyl-2-hydroxymuconate <=> 5-Carboxy-2-oxohept-3-enedioate (R04379, EC 5.3.3.10). Catalysed by 5-carboxymethyl-2-hydroxymuconate isomerase: hpcD1 (MP3633_0968), hpcD2 (MP3633_3047).
Step 4: 5-Carboxy-2-oxohept-3-enedioate <=> 2-Hydroxyhepta-2,4-dienedioate. 5-Carboxy-2-oxohept-3-enedioate <=> 2-Hydroxyhepta-2,4-dienedioate + CO2 (R04380, EC 4.1.1.68). Catalysed by 5-oxopent-3-ene-1,2,5-tricarboxylate decarboxylase / 2-hydroxyhepta-2,4-diene-1,7-dioate isomerase: MP3633_3049, MP3633_3050.
Step 5: 2-Hydroxyhepta-2,4-dienedioate <=> 2-Oxohept-3-enedioate. 2-Oxohept-3-enedioate <=> 2-Hydroxyhepta-2,4-dienedioate (R04134, EC 5.3.3.-). Catalysed by 5-oxopent-3-ene-1,2,5-tricarboxylate decarboxylase / 2-hydroxyhepta-2,4-diene-1,7-dioate isomerase: MP3633_3049, MP3633_3050.

Reaction sequence 34
Step 1: L-Arginine <=> N2-Succinyl-L-arginine. Succinyl-CoA + L-Arginine <=> CoA + N2-Succinyl-L-arginine (R00832, EC 2.3.1.109). Catalysed by arginine N-succinyltransferase: aruF (MP3633_3202), aruG (MP3633_3203).
Step 2: N2-Succinyl-L-arginine <=> N2-Succinyl-L-ornithine. N2-Succinyl-L-arginine + 2 H2O <=> N2-Succinyl-L-ornithine + CO2 + 2 Ammonia (R04189, EC 3.5.3.23). Catalysed by succinylarginine dihydrolase: aruB (MP3633_3205).
Step 3: N2-Succinyl-L-ornithine <=> N-Succinyl-L-glutamate 5-semialdehyde. N2-Succinyl-L-ornithine + 2-Oxoglutarate <=> N-Succinyl-L-glutamate 5-semialdehyde + L-Glutamate (R04217, EC 2.6.1.81). Catalysed by succinylornithine aminotransferase: aruC (MP3633_2905).
Step 4: N-Succinyl-L-glutamate 5-semialdehyde <=> N-Succinyl-L-glutamate. N-Succinyl-L-glutamate 5-semialdehyde + NAD+ + H2O <=> N-Succinyl-L-glutamate + NADH + H+ (R05049, EC 1.2.1.71). Catalysed by succinylglutamic semialdehyde dehydrogenase: aruD (MP3633_3204).
Step 5: N-Succinyl-L-glutamate <=> L-Glutamate. N-Succinyl-L-glutamate + H2O <=> L-Glutamate + Succinate (R00411, EC 3.5.1.96). Catalysed by succinylglutamate desuccinylase: aruE (MP3633_2892).

Reaction sequence 35
Step 1: GTP <=> (8S)-3',8-Cyclo-7,8-dihydroguanosine 5'-triphosphate. GTP + S-Adenosyl-L-methionine + Reduced acceptor <=> (8S)-3',8-Cyclo-7,8-dihydroguanosine 5'-triphosphate + 5'-Deoxyadenosine + L-Methionine + Acceptor (R09394, EC 4.1.99.22). Catalysed by GTP 3',8-cyclase: MP3633_2730.
Step 2: (8S)-3',8-Cyclo-7,8-dihydroguanosine 5'-triphosphate <=> Precursor Z. (8S)-3',8-Cyclo-7,8-dihydroguanosine 5'-triphosphate + H2O <=> Precursor Z + Diphosphate (R11372, EC 4.6.1.17). Catalysed by cyclic pyranopterin monophosphate synthase: MP3633_1853.
Step 3: Precursor Z <=> Molybdopterin. Precursor Z + 2 Thiocarboxy-[sulfur-carrier protein] <=> Molybdopterin + 2 Sulfur-carrier protein (R09395, EC 2.8.1.12). Catalysed by molybdopterin synthase catalytic subunit: MP3633_1855.
Step 4: Molybdopterin <=> Adenylated molybdopterin. ATP + Molybdopterin <=> Diphosphate + Adenylated molybdopterin (R09726, EC 2.7.7.75). Catalysed by molybdopterin adenylyltransferase: MP3633_2731.
Step 5: Adenylated molybdopterin <=> Molybdoenzyme molybdenum cofactor. Adenylated molybdopterin + Molybdate <=> Molybdoenzyme molybdenum cofactor + AMP + H2O (R09735, EC 2.10.1.1). Catalysed by molybdopterin molybdotransferase: MP3633_2732.

Reaction sequence 36
Step 1: IMP <=> N6-(1,2-Dicarboxyethyl)-AMP. GTP + IMP + L-Aspartate <=> GDP + Orthophosphate + N6-(1,2-Dicarboxyethyl)-AMP (R01135, EC 6.3.4.4). Catalysed by adenylosuccinate synthase: MP3633_1552.
Step 2: N6-(1,2-Dicarboxyethyl)-AMP <=> AMP. N6-(1,2-Dicarboxyethyl)-AMP <=> Fumarate + AMP (R01083, EC 4.3.2.2). Catalysed by adenylosuccinate lyase: MP3633_0995.
Step 3: AMP <=> ADP. ATP + AMP <=> 2 ADP (R00127, EC 2.7.4.3). Catalysed by adenylate kinase: MP3633_2790.
Step 4: ADP <=> ATP. ATP + NDP <=> ADP + Nucleoside triphosphate (R00331, EC 2.7.4.6). Catalysed by nucleoside-diphosphate kinase: MP3633_2696.

Reaction sequence 37
Step 1: D-Ribulose 5-phosphate <=> D-Arabinose 5-phosphate. D-Arabinose 5-phosphate <=> D-Ribulose 5-phosphate (R01530, EC 5.3.1.13). Catalysed by arabinose-5-phosphate isomerase: kdsD (MP3633_2890).
Step 2: D-Arabinose 5-phosphate <=> 3-Deoxy-D-manno-octulosonate 8-phosphate. 3-Deoxy-D-manno-octulosonate 8-phosphate + Orthophosphate <=> Phosphoenolpyruvate + D-Arabinose 5-phosphate + H2O (R03254, EC 2.5.1.55). Catalysed by 2-dehydro-3-deoxyphosphooctonate aldolase (KDO 8-P synthase): kdsA (MP3633_2889).
Step 3: 3-Deoxy-D-manno-octulosonate 8-phosphate <=> 3-Deoxy-D-manno-octulosonate. 3-Deoxy-D-manno-octulosonate 8-phosphate + H2O <=> 3-Deoxy-D-manno-octulosonate + Orthophosphate (R03350, EC 3.1.3.45). Catalysed by 3-deoxy-D-manno-octulosonate 8-phosphate phosphatase (KDO 8-P phosphatase): kdsC (MP3633_2888).
Step 4: 3-Deoxy-D-manno-octulosonate <=> CMP-3-deoxy-D-manno-octulosonate. CTP + 3-Deoxy-D-manno-octulosonate <=> Diphosphate + CMP-3-deoxy-D-manno-octulosonate (R03351, EC 2.7.7.38). Catalysed by 3-deoxy-manno-octulosonate cytidylyltransferase (CMP-KDO synthetase): kdsB (MP3633_2887).

Reaction sequence 38
Step 1: Glycine + Lipoylprotein <=> [Protein]-S8-aminomethyldihydrolipoyllysine + CO2 (R03425, EC 1.4.4.2). Catalysed by glycine cleavage system P protein (glycine dehydrogenase): MP3633_2054.
Step 2: [Protein]-S8-aminomethyldihydrolipoyllysine + Tetrahydrofolate <=> Dihydrolipoylprotein + 5,10-Methylenetetrahydrofolate + Ammonia (R04125, EC 2.1.2.10). Catalysed by glycine cleavage system T protein (aminomethyltransferase): gcvT (MP3633_2051).
Step 3: Dihydrolipoylprotein <=> Lipoylprotein. Dihydrolipoylprotein + NAD+ <=> Lipoylprotein + NADH + H+ (R03815, EC 1.8.1.4). Catalysed by dihydrolipoyl dehydrogenase: MP3633_0062, MP3633_1409.
Step 4: From the substrate of step 2: Glycine + Tetrahydrofolate <=> Ammonia + 5,10-Methylenetetrahydrofolate. Glycine + Tetrahydrofolate + NAD+ <=> 5,10-Methylenetetrahydrofolate + Ammonia + CO2 + NADH + H+ (R01221, EC 1.4.1.27). Catalysed by glycine cleavage system P protein (glycine dehydrogenase): MP3633_2054; dihydrolipoyl dehydrogenase: MP3633_0062, MP3633_1409; glycine cleavage system T protein (aminomethyltransferase): gcvT; glycine cleavage system H protein: gcvH (MP3633_2053).

Reaction sequence 39
Step 1: 3-Methyl-2-oxobutanoic acid + Acetyl-CoA <=> alpha-Isopropylmalate. alpha-Isopropylmalate + CoA <=> Acetyl-CoA + 3-Methyl-2-oxobutanoic acid + H2O (R01213, EC 2.3.3.13). Catalysed by 2-isopropylmalate synthase: leuA (MP3633_2169).
Step 2: alpha-Isopropylmalate => (2R,3S)-3-Isopropylmalate. alpha-Isopropylmalate <=> 2-Isopropylmaleate + H2O (R03968, EC 4.2.1.33). Catalysed by 3-isopropylmalate/(R)-2-methylmalate dehydratase large subunit: leuC (MP3633_1868); 3-isopropylmalate/(R)-2-methylmalate dehydratase small subunit: leuD (MP3633_1869). Then: (2R,3S)-3-Isopropylmalate <=> 2-Isopropylmaleate + H2O (R04001, EC 4.2.1.33). Catalysed by 3-isopropylmalate/(R)-2-methylmalate dehydratase large subunit: leuC; 3-isopropylmalate/(R)-2-methylmalate dehydratase small subunit: leuD.
Step 3: (2R,3S)-3-Isopropylmalate <=> 4-Methyl-2-oxopentanoate. (2R,3S)-3-Isopropylmalate + NAD+ <=> (2S)-2-Isopropyl-3-oxosuccinate + NADH + H+ (R04426, EC 1.1.1.85). Catalysed by 3-isopropylmalate dehydrogenase: leuB (MP3633_1870). Then: 4-Methyl-2-oxopentanoate + CO2 <=> (2S)-2-Isopropyl-3-oxosuccinate (R01652). Non-enzymatic.

Reaction sequence 40 (genes listed for only part of it)
Step 1: Acetyl-CoA <=> Malonyl-CoA. ATP + Acetyl-CoA + HCO3- <=> ADP + Orthophosphate + Malonyl-CoA (R00742, EC 6.4.1.2). Catalysed by acetyl-CoA carboxylase, biotin carboxylase subunit: MP3633_1247, MP3633_3133; acetyl-CoA carboxylase carboxyl transferase subunit alpha: accA (MP3633_2756); acetyl-CoA carboxylase carboxyl transferase subunit beta: MP3633_1831; acetyl-CoA carboxylase biotin carboxyl carrier protein: MP3633_1248, MP3633_3134.
Step 2: Malonyl-CoA <=> Malonyl-[acyl-carrier protein]. Malonyl-CoA + Acyl-carrier protein <=> CoA + Malonyl-[acyl-carrier protein] (R01626, EC 2.3.1.39). Catalysed by [acyl-carrier-protein] S-malonyltransferase: MP3633_1907.
Step 3: From the substrate of step 1: Acetyl-CoA <=> Acetyl-[acyl-carrier protein]. Reaction R01624. No gene is listed for this step.
Step 4: Acetyl-[acyl-carrier protein] + Malonyl-[acyl-carrier protein] <=> Acetoacetyl-[acp]. Reaction R04355 (fabF, fabB, MP3633_0041, MP3633_0488, MP3633_1910), as in step 1 of reaction sequence 1.
Alternative to steps 3-4: Acetyl-CoA + Malonyl-[acyl-carrier protein] <=> Acetoacetyl-[acp]. Acetyl-CoA + Malonyl-[acyl-carrier protein] <=> Acetoacetyl-[acp] + CoA + CO2 (R10707, EC 2.3.1.180). Catalysed by acetoacetyl-[acyl-carrier protein] synthase: MP3633_0817.

Reaction sequence 41 (genes listed for only part of it)
Step 1: D-Glucose 1-phosphate <=> UDP-glucose. UTP + D-Glucose 1-phosphate <=> Diphosphate + UDP-glucose (R00289, EC 2.7.7.9). Catalysed by UTP--glucose-1-phosphate uridylyltransferase: MP3633_0792.
Step 2: UDP-glucose <=> Amylose. Reaction R00292. No gene is listed for this step.
Step 3: From the substrate of step 1: D-Glucose 1-phosphate <=> ADP-glucose. ATP + D-Glucose 1-phosphate <=> Diphosphate + ADP-glucose (R00948, EC 2.7.7.27). Catalysed by glucose-1-phosphate adenylyltransferase: MP3633_2804.
Step 4: ADP-glucose <=> Amylose. ADP-glucose + Amylose <=> ADP + Amylose (R02421, EC 2.4.1.21). Catalysed by starch synthase: MP3633_2805.
Step 5: Amylose <=> Starch (R02110, EC 2.4.1.18). Catalysed by 1,4-alpha-glucan branching enzyme: MP3633_2577.

Reaction sequence 42
Step 1: Octanoyl-[acp] <=> [Lipoyl-carrier protein E2]-N6-octanoyl-L-lysine. Octanoyl-[acp] + Lipoyl-carrier protein E2 <=> [Lipoyl-carrier protein E2]-N6-octanoyl-L-lysine + Acyl-carrier protein (R12427, EC 2.3.1.181). Catalysed by lipoyl(octanoyl) transferase: MP3633_1365.
Step 2: [Lipoyl-carrier protein E2]-N6-octanoyl-L-lysine <=> Enzyme N6-(dihydrolipoyl)lysine. [Lipoyl-carrier protein E2]-N6-octanoyl-L-lysine + [Fe-S] cluster scaffold protein carrying a [4Fe-4S]2+ cluster + 2 S-Adenosyl-L-methionine + 2 Reduced [2Fe-2S] ferredoxin + 8 H+ <=> Enzyme N6-(dihydrolipoyl)lysine + [Fe-S] cluster scaffold protein + 2 Hydrogen sulfide + 4 Fe2+ + 2 L-Methionine + 2 5'-Deoxyadenosine + 2 Oxidized [2Fe-2S] ferredoxin (R12423, EC 2.8.1.8). Catalysed by lipoyl synthase: MP3633_1366, MP3633_1592.
Step 3: From the substrate of step 1: Octanoyl-[acp] <=> [Glycine cleavage system H]-N6-octanoyl-L-lysine. Octanoyl-[acp] + Glycine cleavage system H <=> [Glycine cleavage system H]-N6-octanoyl-L-lysine + Acyl-carrier protein (R12428, EC 2.3.1.181). Catalysed by lipoyl(octanoyl) transferase: MP3633_1365.
Step 4: [Glycine cleavage system H]-N6-octanoyl-L-lysine <=> Dihydrolipoylprotein. [Glycine cleavage system H]-N6-octanoyl-L-lysine + [Fe-S] cluster scaffold protein carrying a [4Fe-4S]2+ cluster + 2 S-Adenosyl-L-methionine + 2 Reduced [2Fe-2S] ferredoxin + 8 H+ <=> Dihydrolipoylprotein + [Fe-S] cluster scaffold protein + 2 Hydrogen sulfide + 4 Fe2+ + 2 L-Methionine + 2 5'-Deoxyadenosine + 2 Oxidized [2Fe-2S] ferredoxin (R12424, EC 2.8.1.8). Catalysed by lipoyl synthase: MP3633_1366, MP3633_1592.

Reaction sequence 43
Step 1: GMP <=> Guanosine. GMP + H2O <=> Guanosine + Orthophosphate (R01227, EC 3.1.3.5). Catalysed by 5'/3'-nucleotidase: MP3633_2741; 5'-nucleotidase / UDP-sugar diphosphatase: MP3633_0532, ushA.
Step 2: Guanosine <=> Guanine. Guanosine + Orthophosphate <=> Guanine + alpha-D-Ribose 1-phosphate (R02147, EC 2.4.2.1). Catalysed by purine-nucleoside/S-methyl-5'-thioadenosine phosphorylase / adenosine deaminase: MP3633_2977; purine/pyrimidine-nucleoside phosphorylase: MP3633_2372.
Step 3: Guanine <=> Xanthine. Guanine + H2O <=> Xanthine + Ammonia (R01676, EC 3.5.4.3). Catalysed by guanine deaminase: MP3633_2395.
Step 4: Xanthine <=> Urate. Reaction R02103 (MP3633_1491, MP3633_1492), as in step 7 of reaction sequence 21.

Reaction sequence 44
Step 1: 5-(2-Hydroxyethyl)-4-methylthiazole <=> 4-Methyl-5-(2-phosphooxyethyl)thiazole. ATP + 5-(2-Hydroxyethyl)-4-methylthiazole <=> ADP + 4-Methyl-5-(2-phosphooxyethyl)thiazole (R04448, EC 2.7.1.50). Catalysed by hydroxyethylthiazole kinase: MP3633_2646.
Step 2: New starting compound: 4-Amino-5-hydroxymethyl-2-methylpyrimidine <=> 4-Amino-2-methyl-5-(phosphooxymethyl)pyrimidine. ATP + 4-Amino-5-hydroxymethyl-2-methylpyrimidine <=> ADP + 4-Amino-2-methyl-5-(phosphooxymethyl)pyrimidine (R03471, EC 2.7.1.49). Catalysed by hydroxymethylpyrimidine/phosphomethylpyrimidine kinase: MP3633_2650; hydroxymethylpyrimidine kinase / phosphomethylpyrimidine kinase / thiamine-phosphate diphosphorylase: MP3633_1771.
Step 3: 4-Amino-2-methyl-5-(phosphooxymethyl)pyrimidine <=> 4-Amino-5-hydroxymethyl-2-methylpyrimidine diphosphate. ATP + 4-Amino-2-methyl-5-(phosphooxymethyl)pyrimidine <=> ADP + 4-Amino-5-hydroxymethyl-2-methylpyrimidine diphosphate (R04509, EC 2.7.4.7). Catalysed by hydroxymethylpyrimidine/phosphomethylpyrimidine kinase: MP3633_2650; hydroxymethylpyrimidine kinase / phosphomethylpyrimidine kinase / thiamine-phosphate diphosphorylase: MP3633_1771.
Step 4: 4-Amino-5-hydroxymethyl-2-methylpyrimidine diphosphate + 4-Methyl-5-(2-phosphooxyethyl)thiazole <=> Thiamin monophosphate. 4-Amino-5-hydroxymethyl-2-methylpyrimidine diphosphate + 4-Methyl-5-(2-phosphooxyethyl)thiazole <=> Diphosphate + Thiamin monophosphate (R03223, EC 2.5.1.3). Catalysed by thiamine-phosphate pyrophosphorylase: thiE (MP3633_2644); hydroxymethylpyrimidine kinase / phosphomethylpyrimidine kinase / thiamine-phosphate diphosphorylase: MP3633_1771.

Reaction sequence 45 (genes listed for only part of it)
Step 1: UDP-N-acetyl-alpha-D-glucosamine <=> UDP-N-acetyl-2-amino-2-deoxy-D-glucuronate. UDP-N-acetyl-alpha-D-glucosamine + 2 NAD+ + H2O <=> UDP-N-acetyl-2-amino-2-deoxy-D-glucuronate + 2 NADH + 2 H+ (R00421, EC 1.1.1.136). Catalysed by UDP-N-acetyl-D-glucosamine/UDP-N-acetyl-D-galactosamine dehydrogenase: MP3633_3248.
Step 2: UDP-N-acetyl-2-amino-2-deoxy-D-glucuronate <=> UDP-2-acetamido-2-deoxy-alpha-D-ribo-hex-3-uluronate. UDP-N-acetyl-2-amino-2-deoxy-D-glucuronate + NAD+ <=> UDP-2-acetamido-2-deoxy-alpha-D-ribo-hex-3-uluronate + NADH + H+ (R10140, EC 1.1.1.335). Catalysed by UDP-N-acetyl-2-amino-2-deoxyglucuronate dehydrogenase: MP3633_3247.
Step 3: UDP-2-acetamido-2-deoxy-alpha-D-ribo-hex-3-uluronate <=> UDP-2-acetamido-3-amino-2,3-dideoxy-alpha-D-glucuronate. Reaction R10141. No gene is listed for this step.
Step 4: UDP-2-acetamido-3-amino-2,3-dideoxy-alpha-D-glucuronate <=> UDP-2,3-diacetamido-2,3-dideoxy-alpha-D-glucuronate. Acetyl-CoA + UDP-2-acetamido-3-amino-2,3-dideoxy-alpha-D-glucuronate <=> CoA + UDP-2,3-diacetamido-2,3-dideoxy-alpha-D-glucuronate (R10100, EC 2.3.1.201). Catalysed by UDP-2-acetamido-3-amino-2,3-dideoxy-glucuronate N-acetyltransferase: MP3633_3246.
Step 5: UDP-2,3-diacetamido-2,3-dideoxy-alpha-D-glucuronate <=> UDP-2,3-diacetamido-2,3-dideoxy-alpha-D-mannuronate (R09600, EC 5.1.3.23). Catalysed by UDP-GlcNAc3NAcA epimerase: MP3633_3239.

Reaction sequence 46
Step 1: 3-Phospho-D-glycerate <=> 3-Phosphonooxypyruvate. 3-Phospho-D-glycerate + NAD+ <=> 3-Phosphonooxypyruvate + NADH + H+ (R01513, EC 1.1.1.95). Catalysed by D-3-phosphoglycerate dehydrogenase / 2-oxoglutarate reductase: MP3633_2466, MP3633_3659.
Step 2: 3-Phosphonooxypyruvate <=> O-Phospho-L-serine. O-Phospho-L-serine + 2-Oxoglutarate <=> 3-Phosphonooxypyruvate + L-Glutamate (R04173, EC 2.6.1.52). Catalysed by phosphoserine aminotransferase: MP3633_1348.
Step 3: O-Phospho-L-serine <=> L-Serine. O-Phospho-L-serine + H2O <=> L-Serine + Orthophosphate (R00582, EC 3.1.3.3). Catalysed by phosphoserine phosphatase: MP3633_2735.

Reaction sequence 47
Step 1: L-Glutamate <=> L-Glutamyl 5-phosphate. ATP + L-Glutamate <=> ADP + L-Glutamyl 5-phosphate (R00239, EC 2.7.2.11). Catalysed by glutamate 5-kinase: proB (MP3633_3588).
Step 2: L-Glutamyl 5-phosphate <=> L-Glutamate 5-semialdehyde. L-Glutamate 5-semialdehyde + Orthophosphate + NADP+ <=> L-Glutamyl 5-phosphate + NADPH + H+ (R03313, EC 1.2.1.41). Catalysed by glutamate-5-semialdehyde dehydrogenase: proA (MP3633_1355).
Step 3: L-Glutamate 5-semialdehyde <=> (S)-1-Pyrroline-5-carboxylate. L-Glutamate 5-semialdehyde <=> (S)-1-Pyrroline-5-carboxylate + H2O (R03314). Non-enzymatic.
Step 4: (S)-1-Pyrroline-5-carboxylate <=> L-Proline. L-Proline + NADP+ <=> (S)-1-Pyrroline-5-carboxylate + NADPH + H+ (R01251, EC 1.5.1.2). Catalysed by pyrroline-5-carboxylate reductase: MP3633_3428.

Reaction sequence 48
Step 1: alpha-D-Glucose <=> alpha-D-Glucose 6-phosphate. ATP + alpha-D-Glucose <=> ADP + alpha-D-Glucose 6-phosphate (R01786, EC 2.7.1.2). Catalysed by glucokinase: glk (MP3633_0718).
Step 2: alpha-D-Glucose 6-phosphate <=> D-Glucose 1-phosphate. D-Glucose 1-phosphate <=> alpha-D-Glucose 6-phosphate (R00959, EC 5.4.2.2). Catalysed by phosphoglucomutase: MP3633_1938.
Step 3: D-Glucose 1-phosphate <=> UDP-glucose. Reaction R00289 (MP3633_0792), as in step 1 of reaction sequence 41.

Reaction sequence 49
Step 1: Choline <=> Betaine aldehyde. Choline + Acceptor <=> Betaine aldehyde + Reduced acceptor (R01025, EC 1.1.99.1). Catalysed by choline dehydrogenase: MP3633_3486.
Step 2: Betaine aldehyde <=> Betaine. Betaine aldehyde + NAD+ + H2O <=> Betaine + NADH + 2 H+ (R02565, EC 1.2.1.8). Catalysed by betaine-aldehyde dehydrogenase: gbsA (MP3633_3485). Alternatively: Betaine aldehyde + NADP+ + H2O <=> Betaine + NADPH + 2 H+ (R02566, EC 1.2.1.8). Catalysed by betaine-aldehyde dehydrogenase: gbsA.

Reaction sequence 50
Step 1: Phosphatidate <=> CDP-diacylglycerol. CTP + Phosphatidate <=> Diphosphate + CDP-diacylglycerol (R01799, EC 2.7.7.41). Catalysed by phosphatidate cytidylyltransferase: MP3633_2767.
Step 2: CDP-diacylglycerol <=> Phosphatidylserine. CDP-diacylglycerol + L-Serine <=> CMP + Phosphatidylserine (R01800, EC 2.7.8.8). Catalysed by CDP-diacylglycerol---serine O-phosphatidyltransferase: pssA (MP3633_1509); CDP-diacylglycerol---serine O-phosphatidyltransferase: MP3633_2714.
Step 3: Phosphatidylserine <=> Phosphatidylethanolamine. Phosphatidylserine <=> Phosphatidylethanolamine + CO2 (R02055, EC 4.1.1.65). Catalysed by phosphatidylserine decarboxylase: MP3633_1535.

Reaction sequence 51
Step 1: Carbamoyl phosphate + L-Ornithine <=> L-Citrulline. Carbamoyl phosphate + L-Ornithine <=> Orthophosphate + L-Citrulline (R01398, EC 2.1.3.3). Catalysed by ornithine carbamoyltransferase: MP3633_0925, MP3633_1087.
Step 2: L-Citrulline + L-Aspartate <=> N-(L-Arginino)succinate. ATP + L-Citrulline + L-Aspartate <=> AMP + Diphosphate + N-(L-Arginino)succinate (R01954, EC 6.3.4.5). Catalysed by argininosuccinate synthase: argG (MP3633_2514).
Step 3: N-(L-Arginino)succinate <=> L-Arginine + Fumarate. N-(L-Arginino)succinate <=> Fumarate + L-Arginine (R01086, EC 4.3.2.1). Catalysed by argininosuccinate lyase: argH (MP3633_2956).

Reaction sequence 52
Step 1: L-Serine <=> O-Acetyl-L-serine. L-Serine + Acetyl-CoA <=> O-Acetyl-L-serine + CoA (R00586, EC 2.3.1.30). Catalysed by serine O-acetyltransferase: MP3633_0911.
Step 2: O-Acetyl-L-serine + Hydrogen sulfide <=> L-Cysteine. O-Acetyl-L-serine + Hydrogen sulfide <=> L-Cysteine + Acetate (R00897, EC 2.5.1.47). Catalysed by cysteine synthase: MP3633_1720.

Reaction sequence 53
Step 1: L-Glutamate <=> gamma-L-Glutamyl-L-cysteine. ATP + L-Glutamate + L-Cysteine <=> ADP + Orthophosphate + gamma-L-Glutamyl-L-cysteine (R00894, EC 6.3.2.2). Catalysed by glutamate---cysteine ligase: MP3633_3274.
Step 2: gamma-L-Glutamyl-L-cysteine <=> Glutathione. ATP + gamma-L-Glutamyl-L-cysteine + Glycine <=> ADP + Orthophosphate + Glutathione (R00497, EC 6.3.2.3). Catalysed by glutathione synthase: MP3633_3673.

Reaction sequence 54
Step 1: Acetyl-CoA <=> Acetyl phosphate. Acetyl-CoA + Orthophosphate <=> CoA + Acetyl phosphate (R00230, EC 2.3.1.8). Catalysed by phosphate acetyltransferase: MP3633_2066.
Step 2: Acetyl phosphate <=> Acetate. ATP + Acetate <=> ADP + Acetyl phosphate (R00315, EC 2.7.2.1). Catalysed by acetate kinase: MP3633_2065.

Reaction sequence 55
Step 1: Salicylate <=> 2,5-Dihydroxybenzoate. Salicylate + NADH + Oxygen + H+ <=> 2,5-Dihydroxybenzoate + NAD+ + H2O (R07709, EC 1.14.13.172). Catalysed by naphthalene 1,2-dioxygenase ferredoxin component: MP3633_2255; naphthalene 1,2-dioxygenase ferredoxin reductase component: MP3633_2252; salicylate 5-hydroxylase large subunit: MP3633_2253; salicylate 5-hydroxylase small subunit: MP3633_2254. Alternatively: Salicylate + NADPH + Oxygen + H+ <=> 2,5-Dihydroxybenzoate + NADP+ + H2O (R07710, EC 1.14.13.172). Catalysed by naphthalene 1,2-dioxygenase ferredoxin component: MP3633_2255; naphthalene 1,2-dioxygenase ferredoxin reductase component: MP3633_2252; salicylate 5-hydroxylase large subunit: MP3633_2253; salicylate 5-hydroxylase small subunit: MP3633_2254.

Reaction sequence 56
Step 1: L-Proline <=> (S)-1-Pyrroline-5-carboxylate. L-Proline + Quinone <=> (S)-1-Pyrroline-5-carboxylate + Hydroquinone (R01253, EC 1.5.5.2). Catalysed by RHH-type transcriptional regulator, proline utilization regulon repressor / proline dehydrogenase / delta 1-pyrroline-5-carboxylate dehydrogenase: putA (MP3633_3769).
Step 2: (S)-1-Pyrroline-5-carboxylate <=> L-Glutamate 5-semialdehyde. L-Glutamate 5-semialdehyde <=> (S)-1-Pyrroline-5-carboxylate + H2O (R03314). Non-enzymatic.
Step 3: L-Glutamate 5-semialdehyde <=> L-Glutamate. L-Glutamate 5-semialdehyde + NADP+ + H2O <=> L-Glutamate + NADPH + H+ (R13148, EC 1.2.1.88). Catalysed by RHH-type transcriptional regulator, proline utilization regulon repressor / proline dehydrogenase / delta 1-pyrroline-5-carboxylate dehydrogenase: putA.

Reaction sequence 57 (genes listed for only part of it)
Step 1: Palmitoyl-CoA <=> trans-Hexadec-2-enoyl-CoA. Reaction R01279. No gene is listed for this step.
Step 2: trans-Hexadec-2-enoyl-CoA <=> (S)-3-Hydroxyhexadecanoyl-CoA. (S)-3-Hydroxyhexadecanoyl-CoA <=> trans-Hexadec-2-enoyl-CoA + H2O (R04738, EC 4.2.1.17). Catalysed by enoyl-CoA hydratase: paaF (MP3633_1155); 3-hydroxyacyl-CoA dehydrogenase / enoyl-CoA hydratase / 3-hydroxybutyryl-CoA epimerase / enoyl-CoA isomerase: MP3633_2468.
Step 3: (S)-3-Hydroxyhexadecanoyl-CoA <=> 3-Oxopalmitoyl-CoA. (S)-3-Hydroxyhexadecanoyl-CoA + NAD+ <=> 3-Oxopalmitoyl-CoA + NADH + H+ (R04737, EC 1.1.1.35). Catalysed by 3-hydroxyacyl-CoA dehydrogenase / enoyl-CoA hydratase / 3-hydroxybutyryl-CoA epimerase / enoyl-CoA isomerase: MP3633_2468.

Name of this pathway: Metabolic pathways - Marinomonas primoryensis
KEGG pathway mpri01100
